ecModel (SysBioChalmers/EnzymeConstrained_humanModels): Transport (part 76 of 114)
Organism: Homo sapiens
21726 reactions and 2353 genes.
The model file names no subsystems; reactions are grouped by the subsystem or pathway that their identifiers have in BiGG, VMH, KEGG or MetaCyc, so a group may be only a fragment of its pathway.

reaction | equation | compartment | EC | gene rule | PMID
r0403No2: L-Tryptophan, Tetrahydrobiopterin:Oxygen Oxidoreductase (5-Hydroxylating) (No2) | 4.12746e-05 prot_Q8IWU9 [extracellular] + pmet_r0403 [cytosol] -> 5-hydroxy-L-tryptophan [cytosol] + dihydrobiopterin [cytosol] + H2O [cytosol] | several | - | TPH2 | -
r0407No1: Sedoheptulose 1, 7-Bisphosphate D-Glyceraldehyde-3-Phosphate-Lyase Carbon Fixation (No1) | 4.65289e-06 prot_P09972 [extracellular] + pmet_r0407 [cytosol] -> DHAP [cytosol] + erythrose-4-phosphate [cytosol] | several | - | ALDOC | -
r0407No2: Sedoheptulose 1, 7-Bisphosphate D-Glyceraldehyde-3-Phosphate-Lyase Carbon Fixation (No2) | 4.65289e-06 prot_P05062 [extracellular] + pmet_r0407 [cytosol] -> DHAP [cytosol] + erythrose-4-phosphate [cytosol] | several | - | ALDOB | -
r0407No3: Sedoheptulose 1, 7-Bisphosphate D-Glyceraldehyde-3-Phosphate-Lyase Carbon Fixation (No3) | 4.65289e-06 prot_P04075 [extracellular] + pmet_r0407 [cytosol] -> DHAP [cytosol] + erythrose-4-phosphate [cytosol] | several | - | ALDOA | -
r0426No1: Isocitrate Hydro-Lyase  (No1) | 0.000252525 prot_Q99798 [extracellular] + pmet_r0426 [mitochondria] -> cis-aconitate [mitochondria] + H2O [mitochondria] | several | - | ACO2 | -
r0426No2: Isocitrate Hydro-Lyase  (No2) | 0.000252525 prot_P21399 [extracellular] + pmet_r0426 [mitochondria] -> cis-aconitate [mitochondria] + H2O [mitochondria] | several | - | ACO1 | -
r0437No1: Palmitoyl Coenzyme A:L-Carnitine O-Palmitoyltransferase (No1) | 0.00574384 prot_P50416 [extracellular] + pmet_r0437 [peroxisome] -> CoA [peroxisome] + L-palmitoylcarnitine [peroxisome] | several | - | CPT1A | -
r0437No2: Palmitoyl Coenzyme A:L-Carnitine O-Palmitoyltransferase (No2) | 0.00574384 prot_P23786 [extracellular] + pmet_r0437 [peroxisome] -> CoA [peroxisome] + L-palmitoylcarnitine [peroxisome] | several | - | CPT2 | -
r0440No1: Palmitoyl Coenzyme A:L-Carnitine O-Palmitoyltransferase (No1) | 0.00574384 prot_P50416 [extracellular] + pmet_r0440 [peroxisome] -> CoA [peroxisome] + linoleic-carnitine [peroxisome] | several | - | CPT1A | -
r0440No2: Palmitoyl Coenzyme A:L-Carnitine O-Palmitoyltransferase (No2) | 0.00574384 prot_P23786 [extracellular] + pmet_r0440 [peroxisome] -> CoA [peroxisome] + linoleic-carnitine [peroxisome] | several | - | CPT2 | -
r0443No1: Palmitoyl Coenzyme A:L-Carnitine O-Palmitoyltransferase (No1) | 0.00574384 prot_P50416 [extracellular] + pmet_r0443 [peroxisome] -> CoA [peroxisome] + arachidonyl-carnitine [peroxisome] | several | - | CPT1A | -
r0443No2: Palmitoyl Coenzyme A:L-Carnitine O-Palmitoyltransferase (No2) | 0.00574384 prot_P23786 [extracellular] + pmet_r0443 [peroxisome] -> CoA [peroxisome] + arachidonyl-carnitine [peroxisome] | several | - | CPT2 | -
r0446No1: Palmitoyl Coenzyme A:L-Carnitine O-Palmitoyltransferase (No1) | 0.00574384 prot_P50416 [extracellular] + pmet_r0446 [mitochondria] -> CoA [mitochondria] + palmitoleoyl-carnitine [mitochondria] | several | - | CPT1A | -
r0446No2: Palmitoyl Coenzyme A:L-Carnitine O-Palmitoyltransferase (No2) | 0.00574384 prot_P23786 [extracellular] + pmet_r0446 [mitochondria] -> CoA [mitochondria] + palmitoleoyl-carnitine [mitochondria] | several | - | CPT2 | -
r0509No1: Succinate:Ubiquinone Oxidoreductase (No1) | 1.66334e-06 prot_P31040 [extracellular] + pmet_r0509 [mitochondria] -> fumarate [mitochondria] + ubiquinol [mitochondria] | several | - | SDHA | -
r0509No2: Succinate:Ubiquinone Oxidoreductase (No2) | 1.66334e-06 prot_P21912 [extracellular] + pmet_r0509 [mitochondria] -> fumarate [mitochondria] + ubiquinol [mitochondria] | several | - | SDHB | -
r0509No3: Succinate:Ubiquinone Oxidoreductase (No3) | 1.66334e-06 prot_Q99643 [extracellular] + pmet_r0509 [mitochondria] -> fumarate [mitochondria] + ubiquinol [mitochondria] | several | - | SDHC | -
r0509No4: Succinate:Ubiquinone Oxidoreductase (No4) | 1.66334e-06 prot_O14521 [extracellular] + pmet_r0509 [mitochondria] -> fumarate [mitochondria] + ubiquinol [mitochondria] | several | - | SDHD | -
r0510No1: Steroyl Coenzyme A, Hydrogen-Donor:Oxygen Oxidoreductase Polyunsaturated Fatty Acid Biosynthesis (No1) | 0.000793651 prot_O00767 [extracellular] + pmet_r0510 [cytosol] -> 2 ferricytochrome B5 [cytosol] + 2 H2O [cytosol] + palmitoleoyl-CoA [cytosol] | several | - | SCD | -
r0510No2: Steroyl Coenzyme A, Hydrogen-Donor:Oxygen Oxidoreductase Polyunsaturated Fatty Acid Biosynthesis (No2) | 0.000793651 prot_Q86SK9 [extracellular] + pmet_r0510 [cytosol] -> 2 ferricytochrome B5 [cytosol] + 2 H2O [cytosol] + palmitoleoyl-CoA [cytosol] | several | - | SCD5 | -
r0511No1: Steroyl Coenzyme A, Hydrogen-Donor:Oxygen Oxidoreductase Polyunsaturated Fatty Acid Biosynthesis (No1) | 0.000793651 prot_O00767 [extracellular] + pmet_r0511 [cytosol] -> 2 ferricytochrome B5 [cytosol] + 2 H2O [cytosol] + oleoyl-CoA [cytosol] | several | - | SCD | -
r0511No2: Steroyl Coenzyme A, Hydrogen-Donor:Oxygen Oxidoreductase Polyunsaturated Fatty Acid Biosynthesis (No2) | 0.000793651 prot_Q86SK9 [extracellular] + pmet_r0511 [cytosol] -> 2 ferricytochrome B5 [cytosol] + 2 H2O [cytosol] + oleoyl-CoA [cytosol] | several | - | SCD5 | -
r0517No1: Succinyl Coenzyme A:Glycine C-Succinyl-Transferase (Decarboxylating) (No1) | 0.000301932 prot_P13196 [extracellular] + pmet_r0517 [mitochondria] -> 5-aminolevulinate [mitochondria] + CO2 [mitochondria] | several | - | ALAS1 | -
r0517No2: Succinyl Coenzyme A:Glycine C-Succinyl-Transferase (Decarboxylating) (No2) | 0.000301932 prot_P22557 [extracellular] + pmet_r0517 [mitochondria] -> 5-aminolevulinate [mitochondria] + CO2 [mitochondria] | several | - | ALAS2 | -
r0549No1: 4-Aminobutanal:NAD+ 1-Oxidoreductase (No1) | 7.93651e-05 prot_P51648 [extracellular] + pmet_r0549 [mitochondria] -> 4-aminobutyrate [mitochondria] + 2 H+ [mitochondria] + NADH [mitochondria] | several | - | ALDH3A2 | -
r0549No2: 4-Aminobutanal:NAD+ 1-Oxidoreductase (No2) | 7.93651e-05 prot_P05091 [extracellular] + pmet_r0549 [mitochondria] -> 4-aminobutyrate [mitochondria] + 2 H+ [mitochondria] + NADH [mitochondria] | several | - | ALDH2 | -
r0549No3: 4-Aminobutanal:NAD+ 1-Oxidoreductase (No3) | 7.93651e-05 prot_P30837 [extracellular] + pmet_r0549 [mitochondria] -> 4-aminobutyrate [mitochondria] + 2 H+ [mitochondria] + NADH [mitochondria] | several | - | ALDH1B1 | -
r0549No4: 4-Aminobutanal:NAD+ 1-Oxidoreductase (No4) | 7.93651e-05 prot_P49189 [extracellular] + pmet_r0549 [mitochondria] -> 4-aminobutyrate [mitochondria] + 2 H+ [mitochondria] + NADH [mitochondria] | several | - | ALDH9A1 | -
r0549No5: 4-Aminobutanal:NAD+ 1-Oxidoreductase (No5) | 7.93651e-05 prot_P49419 [extracellular] + pmet_r0549 [mitochondria] -> 4-aminobutyrate [mitochondria] + 2 H+ [mitochondria] + NADH [mitochondria] | several | - | ALDH7A1 | -
r0595No1: 3-Mercaptopyruvate:Cyanide Sulfurtransferase (No1) | 1.213e-06 prot_P25325 [extracellular] + pmet_r0595 [cytosol] -> H2S2O3 [cytosol] + pyruvate [cytosol] | several | - | MPST | -
r0595No2: 3-Mercaptopyruvate:Cyanide Sulfurtransferase (No2) | 5.17101e-05 prot_Q16762 [extracellular] + pmet_r0595 [cytosol] -> H2S2O3 [cytosol] + pyruvate [cytosol] | several | - | TST | -
r0633No1: Trans-Oct-2-Enoyl Coenzyme A Reductase (No1) | 8.76271e-05 prot_Q9BY49 [extracellular] + pmet_r0633 [mitochondria] -> (2E)-octenoyl-CoA [mitochondria] + H+ [mitochondria] + NADPH [mitochondria] | several | - | PECR | -
r0633No2: Trans-Oct-2-Enoyl Coenzyme A Reductase (No2) | 2.93015e-06 prot_Q9BV79 [extracellular] + pmet_r0633 [mitochondria] -> (2E)-octenoyl-CoA [mitochondria] + H+ [mitochondria] + NADPH [mitochondria] | several | - | MECR | -
r0638No1: Trans-Dodec-2-Enoyl Coenzyme A Reductase (No1) | 8.76271e-05 prot_Q9BY49 [extracellular] + pmet_r0638 [mitochondria] -> (2E)-dodecenoyl-CoA [mitochondria] + H+ [mitochondria] + NADPH [mitochondria] | several | - | PECR | -
r0638No2: Trans-Dodec-2-Enoyl Coenzyme A Reductase (No2) | 2.93015e-06 prot_Q9BV79 [extracellular] + pmet_r0638 [mitochondria] -> (2E)-dodecenoyl-CoA [mitochondria] + H+ [mitochondria] + NADPH [mitochondria] | several | - | MECR | -
r0652No1: Trans-Tetradec-2-Enoyl Coenzyme A Reductase (No1) | 8.76271e-05 prot_Q9BY49 [extracellular] + pmet_r0652 [mitochondria] -> (2E)-tetradecenoyl-CoA [mitochondria] + H+ [mitochondria] + NADPH [mitochondria] | several | - | PECR | -
r0652No2: Trans-Tetradec-2-Enoyl Coenzyme A Reductase (No2) | 2.93015e-06 prot_Q9BV79 [extracellular] + pmet_r0652 [mitochondria] -> (2E)-tetradecenoyl-CoA [mitochondria] + H+ [mitochondria] + NADPH [mitochondria] | several | - | MECR | -
r0655No1: 3-Methylbutanoyl Coenzyme A: (Acceptor) 2, 3-Oxidoreductase Valine, Leucine And Isoleucine Degradation (No1) | 1.44676e-05 prot_P11310 [extracellular] + pmet_r0655 [mitochondria] -> 3-methylcrotonyl-CoA [mitochondria] + ubiquinol [mitochondria] | several | - | ACADM | -
r0655No2: 3-Methylbutanoyl Coenzyme A: (Acceptor) 2, 3-Oxidoreductase Valine, Leucine And Isoleucine Degradation (No2) | 2.77778e-05 prot_P26440 [extracellular] + pmet_r0655 [mitochondria] -> 3-methylcrotonyl-CoA [mitochondria] + ubiquinol [mitochondria] | several | - | IVD | -
r0688No1: 3Alpha, 7Alpha-Dihydroxy-5Beta-Cholestan-26-Al:NAD+ Oxidoreductase Bile Acid Biosynthesis (No1) | 7.93651e-05 prot_P51648 [extracellular] + pmet_r0688 [cytosol] -> 3alpha,7alpha-dihydroxy-5beta-cholestanate [cytosol] + 2 H+ [cytosol] + NADH [cytosol] | several | - | ALDH3A2 | -
r0688No2: 3Alpha, 7Alpha-Dihydroxy-5Beta-Cholestan-26-Al:NAD+ Oxidoreductase Bile Acid Biosynthesis (No2) | 7.93651e-05 prot_P05091 [extracellular] + pmet_r0688 [cytosol] -> 3alpha,7alpha-dihydroxy-5beta-cholestanate [cytosol] + 2 H+ [cytosol] + NADH [cytosol] | several | - | ALDH2 | -
r0688No3: 3Alpha, 7Alpha-Dihydroxy-5Beta-Cholestan-26-Al:NAD+ Oxidoreductase Bile Acid Biosynthesis (No3) | 7.93651e-05 prot_P30837 [extracellular] + pmet_r0688 [cytosol] -> 3alpha,7alpha-dihydroxy-5beta-cholestanate [cytosol] + 2 H+ [cytosol] + NADH [cytosol] | several | - | ALDH1B1 | -
r0688No4: 3Alpha, 7Alpha-Dihydroxy-5Beta-Cholestan-26-Al:NAD+ Oxidoreductase Bile Acid Biosynthesis (No4) | 7.93651e-05 prot_P49189 [extracellular] + pmet_r0688 [cytosol] -> 3alpha,7alpha-dihydroxy-5beta-cholestanate [cytosol] + 2 H+ [cytosol] + NADH [cytosol] | several | - | ALDH9A1 | -
r0688No5: 3Alpha, 7Alpha-Dihydroxy-5Beta-Cholestan-26-Al:NAD+ Oxidoreductase Bile Acid Biosynthesis (No5) | 7.93651e-05 prot_P49419 [extracellular] + pmet_r0688 [cytosol] -> 3alpha,7alpha-dihydroxy-5beta-cholestanate [cytosol] + 2 H+ [cytosol] + NADH [cytosol] | several | - | ALDH7A1 | -
r0698No1: Propanoyl Coenzyme A:Acetyl Coenzyme A C-Acyltransferase Bile Acid Biosynthesis (No1) | 1.87688e-05 prot_P09110 [extracellular] + pmet_r0698 [peroxisome] -> 25(R)DHCA-CoA [peroxisome] + CoA [peroxisome] + H2O [peroxisome] | several | - | ACAA1 | -
r0698No2: Propanoyl Coenzyme A:Acetyl Coenzyme A C-Acyltransferase Bile Acid Biosynthesis (No2) | 1.87688e-05 prot_P55084 [extracellular] + pmet_r0698 [peroxisome] -> 25(R)DHCA-CoA [peroxisome] + CoA [peroxisome] + H2O [peroxisome] | several | - | HADHB | -
r0698No3: Propanoyl Coenzyme A:Acetyl Coenzyme A C-Acyltransferase Bile Acid Biosynthesis (No3) | 1.87688e-05 prot_P42765 [extracellular] + pmet_r0698 [peroxisome] -> 25(R)DHCA-CoA [peroxisome] + CoA [peroxisome] + H2O [peroxisome] | several | - | ACAA2 | -
r0709No1: 2-Amino-4-Hydroxy-6- (Erythro-1, 2, 3-Trihydroxypropyl) Dihydropteridine Triphosphate 7, 8-8, 9-Dihydrolase (No1) | 2.38368e-06 prot_P40939 [extracellular] + pmet_r0709 [nucleus] -> 2,5-diamino-6-(5-triphosphoryl-3,4-trihydroxy-2-oxopentyl)-amino-4-oxopyrimidine [nucleus] | several | - | HADHA | -
r0709No2: 2-Amino-4-Hydroxy-6- (Erythro-1, 2, 3-Trihydroxypropyl) Dihydropteridine Triphosphate 7, 8-8, 9-Dihydrolase (No2) | 1.52877e-07 prot_Q08426 [extracellular] + pmet_r0709 [nucleus] -> 2,5-diamino-6-(5-triphosphoryl-3,4-trihydroxy-2-oxopentyl)-amino-4-oxopyrimidine [nucleus] | several | - | EHHADH | -
r0709No3: 2-Amino-4-Hydroxy-6- (Erythro-1, 2, 3-Trihydroxypropyl) Dihydropteridine Triphosphate 7, 8-8, 9-Dihydrolase (No3) | 4.90167e-08 prot_P30084 [extracellular] + pmet_r0709 [nucleus] -> 2,5-diamino-6-(5-triphosphoryl-3,4-trihydroxy-2-oxopentyl)-amino-4-oxopyrimidine [nucleus] | several | - | ECHS1 | -
r0735No1: Trans-Dec-2-Enoyl Coenzyme A Reductase (No1) | 8.76271e-05 prot_Q9BY49 [extracellular] + pmet_r0735 [mitochondria] -> (2E)-decenoyl-CoA [mitochondria] + H+ [mitochondria] + NADPH [mitochondria] | several | - | PECR | -
r0735No2: Trans-Dec-2-Enoyl Coenzyme A Reductase (No2) | 2.93015e-06 prot_Q9BV79 [extracellular] + pmet_r0735 [mitochondria] -> (2E)-decenoyl-CoA [mitochondria] + H+ [mitochondria] + NADPH [mitochondria] | several | - | MECR | -
r0752No1: 3, 4-Dihydroxymandelaldehyde:NAD+ Oxidoreductase Tyrosine Metabolism (No1) | 6.13196e-06 prot_P43353 [extracellular] + pmet_r0752 [mitochondria] -> 2 H+ [mitochondria] + NADH [mitochondria] + 3,4-dihydroxymandelate [mitochondria] | several | - | ALDH3B1 | -
r0752No2: 3, 4-Dihydroxymandelaldehyde:NAD+ Oxidoreductase Tyrosine Metabolism (No2) | 6.13196e-06 prot_P30838 [extracellular] + pmet_r0752 [mitochondria] -> 2 H+ [mitochondria] + NADH [mitochondria] + 3,4-dihydroxymandelate [mitochondria] | several | - | ALDH3A1 | -
r0752No3: 3, 4-Dihydroxymandelaldehyde:NAD+ Oxidoreductase Tyrosine Metabolism (No3) | 6.13196e-06 prot_P48448 [extracellular] + pmet_r0752 [mitochondria] -> 2 H+ [mitochondria] + NADH [mitochondria] + 3,4-dihydroxymandelate [mitochondria] | several | - | ALDH3B2 | -
r0752No4: 3, 4-Dihydroxymandelaldehyde:NAD+ Oxidoreductase Tyrosine Metabolism (No4) | 6.13196e-06 prot_P47895 [extracellular] + pmet_r0752 [mitochondria] -> 2 H+ [mitochondria] + NADH [mitochondria] + 3,4-dihydroxymandelate [mitochondria] | several | - | ALDH1A3 | -
r0753No1: 3, 4-Dihydroxymandelaldehyde:NADP+ Oxidoreductase Tyrosine Metabolism (No1) | 7.15922e-06 prot_P43353 [extracellular] + pmet_r0753 [mitochondria] -> 2 H+ [mitochondria] + NADPH [mitochondria] + 3,4-dihydroxymandelate [mitochondria] | several | - | ALDH3B1 | -
r0753No2: 3, 4-Dihydroxymandelaldehyde:NADP+ Oxidoreductase Tyrosine Metabolism (No2) | 7.15922e-06 prot_P30838 [extracellular] + pmet_r0753 [mitochondria] -> 2 H+ [mitochondria] + NADPH [mitochondria] + 3,4-dihydroxymandelate [mitochondria] | several | - | ALDH3A1 | -
r0753No3: 3, 4-Dihydroxymandelaldehyde:NADP+ Oxidoreductase Tyrosine Metabolism (No3) | 7.15922e-06 prot_P48448 [extracellular] + pmet_r0753 [mitochondria] -> 2 H+ [mitochondria] + NADPH [mitochondria] + 3,4-dihydroxymandelate [mitochondria] | several | - | ALDH3B2 | -
r0753No4: 3, 4-Dihydroxymandelaldehyde:NADP+ Oxidoreductase Tyrosine Metabolism (No4) | 7.15922e-06 prot_P47895 [extracellular] + pmet_r0753 [mitochondria] -> 2 H+ [mitochondria] + NADPH [mitochondria] + 3,4-dihydroxymandelate [mitochondria] | several | - | ALDH1A3 | -
r0754No1: 3-Methoxy-4-Hydroxyphenylacetaldehyde:NAD+ Oxidoreductase Tyrosine Metabolism (No1) | 6.13196e-06 prot_P43353 [extracellular] + pmet_r0754 [mitochondria] -> 2 H+ [mitochondria] + NADH [mitochondria] + homovanillate [mitochondria] | several | - | ALDH3B1 | -
r0754No2: 3-Methoxy-4-Hydroxyphenylacetaldehyde:NAD+ Oxidoreductase Tyrosine Metabolism (No2) | 6.13196e-06 prot_P30838 [extracellular] + pmet_r0754 [mitochondria] -> 2 H+ [mitochondria] + NADH [mitochondria] + homovanillate [mitochondria] | several | - | ALDH3A1 | -
r0754No3: 3-Methoxy-4-Hydroxyphenylacetaldehyde:NAD+ Oxidoreductase Tyrosine Metabolism (No3) | 6.13196e-06 prot_P48448 [extracellular] + pmet_r0754 [mitochondria] -> 2 H+ [mitochondria] + NADH [mitochondria] + homovanillate [mitochondria] | several | - | ALDH3B2 | -
r0754No4: 3-Methoxy-4-Hydroxyphenylacetaldehyde:NAD+ Oxidoreductase Tyrosine Metabolism (No4) | 6.13196e-06 prot_P47895 [extracellular] + pmet_r0754 [mitochondria] -> 2 H+ [mitochondria] + NADH [mitochondria] + homovanillate [mitochondria] | several | - | ALDH1A3 | -
r0755No1: 3-Methoxy-4-Hydroxyphenylacetaldehyde:NADP+ Oxidoreductase Tyrosine Metabolism (No1) | 7.15922e-06 prot_P43353 [extracellular] + pmet_r0755 [mitochondria] -> 2 H+ [mitochondria] + NADPH [mitochondria] + homovanillate [mitochondria] | several | - | ALDH3B1 | -
r0755No2: 3-Methoxy-4-Hydroxyphenylacetaldehyde:NADP+ Oxidoreductase Tyrosine Metabolism (No2) | 7.15922e-06 prot_P30838 [extracellular] + pmet_r0755 [mitochondria] -> 2 H+ [mitochondria] + NADPH [mitochondria] + homovanillate [mitochondria] | several | - | ALDH3A1 | -
r0755No3: 3-Methoxy-4-Hydroxyphenylacetaldehyde:NADP+ Oxidoreductase Tyrosine Metabolism (No3) | 7.15922e-06 prot_P48448 [extracellular] + pmet_r0755 [mitochondria] -> 2 H+ [mitochondria] + NADPH [mitochondria] + homovanillate [mitochondria] | several | - | ALDH3B2 | -
r0755No4: 3-Methoxy-4-Hydroxyphenylacetaldehyde:NADP+ Oxidoreductase Tyrosine Metabolism (No4) | 7.15922e-06 prot_P47895 [extracellular] + pmet_r0755 [mitochondria] -> 2 H+ [mitochondria] + NADPH [mitochondria] + homovanillate [mitochondria] | several | - | ALDH1A3 | -
r0756No1: 3-Methoxy-4-Hydroxyphenylglycolaldehyde:NAD+ Oxidoreductase Tyrosine Metabolism (No1) | 6.13196e-06 prot_P43353 [extracellular] + pmet_r0756 [mitochondria] -> 2 H+ [mitochondria] + NADH [mitochondria] + vanillylmandelate [mitochondria] | several | - | ALDH3B1 | -
r0756No2: 3-Methoxy-4-Hydroxyphenylglycolaldehyde:NAD+ Oxidoreductase Tyrosine Metabolism (No2) | 6.13196e-06 prot_P30838 [extracellular] + pmet_r0756 [mitochondria] -> 2 H+ [mitochondria] + NADH [mitochondria] + vanillylmandelate [mitochondria] | several | - | ALDH3A1 | -
r0756No3: 3-Methoxy-4-Hydroxyphenylglycolaldehyde:NAD+ Oxidoreductase Tyrosine Metabolism (No3) | 6.13196e-06 prot_P48448 [extracellular] + pmet_r0756 [mitochondria] -> 2 H+ [mitochondria] + NADH [mitochondria] + vanillylmandelate [mitochondria] | several | - | ALDH3B2 | -
r0756No4: 3-Methoxy-4-Hydroxyphenylglycolaldehyde:NAD+ Oxidoreductase Tyrosine Metabolism (No4) | 6.13196e-06 prot_P47895 [extracellular] + pmet_r0756 [mitochondria] -> 2 H+ [mitochondria] + NADH [mitochondria] + vanillylmandelate [mitochondria] | several | - | ALDH1A3 | -
r0757No1: 3-Methoxy-4-Hydroxyphenylglycolaldehyde:NADP+ Oxidoreductase Tyrosine Metabolism (No1) | 7.15922e-06 prot_P43353 [extracellular] + pmet_r0757 [mitochondria] -> 2 H+ [mitochondria] + NADPH [mitochondria] + vanillylmandelate [mitochondria] | several | - | ALDH3B1 | -
r0757No2: 3-Methoxy-4-Hydroxyphenylglycolaldehyde:NADP+ Oxidoreductase Tyrosine Metabolism (No2) | 7.15922e-06 prot_P30838 [extracellular] + pmet_r0757 [mitochondria] -> 2 H+ [mitochondria] + NADPH [mitochondria] + vanillylmandelate [mitochondria] | several | - | ALDH3A1 | -
r0757No3: 3-Methoxy-4-Hydroxyphenylglycolaldehyde:NADP+ Oxidoreductase Tyrosine Metabolism (No3) | 7.15922e-06 prot_P48448 [extracellular] + pmet_r0757 [mitochondria] -> 2 H+ [mitochondria] + NADPH [mitochondria] + vanillylmandelate [mitochondria] | several | - | ALDH3B2 | -
r0757No4: 3-Methoxy-4-Hydroxyphenylglycolaldehyde:NADP+ Oxidoreductase Tyrosine Metabolism (No4) | 7.15922e-06 prot_P47895 [extracellular] + pmet_r0757 [mitochondria] -> 2 H+ [mitochondria] + NADPH [mitochondria] + vanillylmandelate [mitochondria] | several | - | ALDH1A3 | -
r0776No1: Formamidopyrimidine Nucleoside Triphosphate 7, 8-8, 9-Dihydrolase (No1) | 2.38368e-06 prot_P40939 [extracellular] + pmet_r0776 [nucleus] -> 2,5-diaminopyrimidine nucleoside triphosphate [nucleus] + formate [nucleus] + H+ [nucleus] | several | - | HADHA | -
r0776No2: Formamidopyrimidine Nucleoside Triphosphate 7, 8-8, 9-Dihydrolase (No2) | 1.52877e-07 prot_Q08426 [extracellular] + pmet_r0776 [nucleus] -> 2,5-diaminopyrimidine nucleoside triphosphate [nucleus] + formate [nucleus] + H+ [nucleus] | several | - | EHHADH | -
r0776No3: Formamidopyrimidine Nucleoside Triphosphate 7, 8-8, 9-Dihydrolase (No3) | 4.90167e-08 prot_P30084 [extracellular] + pmet_r0776 [nucleus] -> 2,5-diaminopyrimidine nucleoside triphosphate [nucleus] + formate [nucleus] + H+ [nucleus] | several | - | ECHS1 | -
r0778No1: GTP 7, 8-8, 9-Dihydrolase (No1) | 1.52877e-07 prot_Q99714 [extracellular] + pmet_r0778 [nucleus] -> 2,5-diamino-6-(5-triphosphoryl-3,4-trihydroxy-2-oxopentyl)-amino-4-oxopyrimidine [nucleus] | several | - | HSD17B10 | -
r0778No2: GTP 7, 8-8, 9-Dihydrolase (No2) | 2.38368e-06 prot_P40939 [extracellular] + pmet_r0778 [nucleus] -> 2,5-diamino-6-(5-triphosphoryl-3,4-trihydroxy-2-oxopentyl)-amino-4-oxopyrimidine [nucleus] | several | - | HADHA | -
r0778No3: GTP 7, 8-8, 9-Dihydrolase (No3) | 1.52877e-07 prot_Q08426 [extracellular] + pmet_r0778 [nucleus] -> 2,5-diamino-6-(5-triphosphoryl-3,4-trihydroxy-2-oxopentyl)-amino-4-oxopyrimidine [nucleus] | several | - | EHHADH | -
r0778No4: GTP 7, 8-8, 9-Dihydrolase (No4) | 3.85802e-09 prot_P51659 [extracellular] + pmet_r0778 [nucleus] -> 2,5-diamino-6-(5-triphosphoryl-3,4-trihydroxy-2-oxopentyl)-amino-4-oxopyrimidine [nucleus] | several | - | HSD17B4 | -
r0778No5: GTP 7, 8-8, 9-Dihydrolase (No5) | 1.52877e-07 prot_Q16836 [extracellular] + pmet_r0778 [nucleus] -> 2,5-diamino-6-(5-triphosphoryl-3,4-trihydroxy-2-oxopentyl)-amino-4-oxopyrimidine [nucleus] | several | - | HADH | -
r0791No1: Trans-Hex-2-Enoyl Coenzyme A Reductase (No1) | 8.76271e-05 prot_Q9BY49 [extracellular] + pmet_r0791 [mitochondria] -> hexanoyl-CoA [mitochondria] + NADP+ [mitochondria] | several | - | PECR | -
r0791No2: Trans-Hex-2-Enoyl Coenzyme A Reductase (No2) | 0.00162443 prot_Q9BV79 [extracellular] + pmet_r0791 [mitochondria] -> hexanoyl-CoA [mitochondria] + NADP+ [mitochondria] | several | - | MECR | -
r1165No1: Sterol O-Acyltransferase (No1) | 2.68998e-08 prot_P35610 [extracellular] + pmet_r1165 [endoplasmic reticulum] -> cholesterol-ester-palmn [endoplasmic reticulum] + CoA [endoplasmic reticulum] | several | - | SOAT1 | -
r1165No2: Sterol O-Acyltransferase (No2) | 2.68998e-08 prot_O75908 [extracellular] + pmet_r1165 [endoplasmic reticulum] -> cholesterol-ester-palmn [endoplasmic reticulum] + CoA [endoplasmic reticulum] | several | - | SOAT2 | -
r1169No1: Sterol O-Acyltransferase (No1) | 2.68998e-08 prot_P35610 [extracellular] + pmet_r1169 [endoplasmic reticulum] -> cholesterol-ester-linolen [endoplasmic reticulum] + CoA [endoplasmic reticulum] | several | - | SOAT1 | -
r1169No2: Sterol O-Acyltransferase (No2) | 2.68998e-08 prot_O75908 [extracellular] + pmet_r1169 [endoplasmic reticulum] -> cholesterol-ester-linolen [endoplasmic reticulum] + CoA [endoplasmic reticulum] | several | - | SOAT2 | -
r1251No1: Long-Chain-Fatty-Acid---Coa Ligase (No1) | 0.00957854 prot_O60488 [extracellular] + pmet_r1251 [endoplasmic reticulum] -> AMP [endoplasmic reticulum] + PPi [endoplasmic reticulum] + (2E)-hexadecenoyl-CoA [endoplasmic reticulum] | several | - | ACSL4 | -
r1251No2: Long-Chain-Fatty-Acid---Coa Ligase (No2) | 0.00957854 prot_O95573 [extracellular] + pmet_r1251 [endoplasmic reticulum] -> AMP [endoplasmic reticulum] + PPi [endoplasmic reticulum] + (2E)-hexadecenoyl-CoA [endoplasmic reticulum] | several | - | ACSL3 | -
r1251No3: Long-Chain-Fatty-Acid---Coa Ligase (No3) | 0.00957854 prot_Q5FVE4 [extracellular] + pmet_r1251 [endoplasmic reticulum] -> AMP [endoplasmic reticulum] + PPi [endoplasmic reticulum] + (2E)-hexadecenoyl-CoA [endoplasmic reticulum] | several | - | ACSBG2 | -
r1251No4: Long-Chain-Fatty-Acid---Coa Ligase (No4) | 0.00957854 prot_O14975 [extracellular] + pmet_r1251 [endoplasmic reticulum] -> AMP [endoplasmic reticulum] + PPi [endoplasmic reticulum] + (2E)-hexadecenoyl-CoA [endoplasmic reticulum] | several | - | SLC27A2 | -
r1251No5: Long-Chain-Fatty-Acid---Coa Ligase (No5) | 0.00957854 prot_P33121 [extracellular] + pmet_r1251 [endoplasmic reticulum] -> AMP [endoplasmic reticulum] + PPi [endoplasmic reticulum] + (2E)-hexadecenoyl-CoA [endoplasmic reticulum] | several | - | ACSL1 | -
r1251No6: Long-Chain-Fatty-Acid---Coa Ligase (No6) | 0.00957854 prot_Q9UKU0 [extracellular] + pmet_r1251 [endoplasmic reticulum] -> AMP [endoplasmic reticulum] + PPi [endoplasmic reticulum] + (2E)-hexadecenoyl-CoA [endoplasmic reticulum] | several | - | ACSL6 | -
r1251No7: Long-Chain-Fatty-Acid---Coa Ligase (No7) | 0.00957854 prot_Q9ULC5 [extracellular] + pmet_r1251 [endoplasmic reticulum] -> AMP [endoplasmic reticulum] + PPi [endoplasmic reticulum] + (2E)-hexadecenoyl-CoA [endoplasmic reticulum] | several | - | ACSL5 | -
r1252No1: Long-Chain-Fatty-Acid---Coa Ligase (No1) | 0.00957854 prot_O60488 [extracellular] + pmet_r1252 [cytosol] -> AMP [cytosol] + PPi [cytosol] + (2E)-hexadecenoyl-CoA [cytosol] | several | - | ACSL4 | -
r1252No2: Long-Chain-Fatty-Acid---Coa Ligase (No2) | 0.00957854 prot_O95573 [extracellular] + pmet_r1252 [cytosol] -> AMP [cytosol] + PPi [cytosol] + (2E)-hexadecenoyl-CoA [cytosol] | several | - | ACSL3 | -
r1252No3: Long-Chain-Fatty-Acid---Coa Ligase (No3) | 0.00957854 prot_Q5FVE4 [extracellular] + pmet_r1252 [cytosol] -> AMP [cytosol] + PPi [cytosol] + (2E)-hexadecenoyl-CoA [cytosol] | several | - | ACSBG2 | -
r1252No4: Long-Chain-Fatty-Acid---Coa Ligase (No4) | 0.00957854 prot_O14975 [extracellular] + pmet_r1252 [cytosol] -> AMP [cytosol] + PPi [cytosol] + (2E)-hexadecenoyl-CoA [cytosol] | several | - | SLC27A2 | -
r1252No5: Long-Chain-Fatty-Acid---Coa Ligase (No5) | 0.00957854 prot_P33121 [extracellular] + pmet_r1252 [cytosol] -> AMP [cytosol] + PPi [cytosol] + (2E)-hexadecenoyl-CoA [cytosol] | several | - | ACSL1 | -
r1252No6: Long-Chain-Fatty-Acid---Coa Ligase (No6) | 0.00957854 prot_Q9UKU0 [extracellular] + pmet_r1252 [cytosol] -> AMP [cytosol] + PPi [cytosol] + (2E)-hexadecenoyl-CoA [cytosol] | several | - | ACSL6 | -
r1252No7: Long-Chain-Fatty-Acid---Coa Ligase (No7) | 0.00957854 prot_Q9ULC5 [extracellular] + pmet_r1252 [cytosol] -> AMP [cytosol] + PPi [cytosol] + (2E)-hexadecenoyl-CoA [cytosol] | several | - | ACSL5 | -
r1253No1: Long-Chain-Fatty-Acid---Coa Ligase (No1) | 0.00957854 prot_O60488 [extracellular] + pmet_r1253 [endoplasmic reticulum] -> AMP [endoplasmic reticulum] + PPi [endoplasmic reticulum] + stearoyl-CoA [endoplasmic reticulum] | several | - | ACSL4 | -
r1253No2: Long-Chain-Fatty-Acid---Coa Ligase (No2) | 0.00957854 prot_O95573 [extracellular] + pmet_r1253 [endoplasmic reticulum] -> AMP [endoplasmic reticulum] + PPi [endoplasmic reticulum] + stearoyl-CoA [endoplasmic reticulum] | several | - | ACSL3 | -
r1253No3: Long-Chain-Fatty-Acid---Coa Ligase (No3) | 0.00957854 prot_Q5FVE4 [extracellular] + pmet_r1253 [endoplasmic reticulum] -> AMP [endoplasmic reticulum] + PPi [endoplasmic reticulum] + stearoyl-CoA [endoplasmic reticulum] | several | - | ACSBG2 | -
r1253No4: Long-Chain-Fatty-Acid---Coa Ligase (No4) | 0.00957854 prot_O14975 [extracellular] + pmet_r1253 [endoplasmic reticulum] -> AMP [endoplasmic reticulum] + PPi [endoplasmic reticulum] + stearoyl-CoA [endoplasmic reticulum] | several | - | SLC27A2 | -
r1253No5: Long-Chain-Fatty-Acid---Coa Ligase (No5) | 0.00957854 prot_P33121 [extracellular] + pmet_r1253 [endoplasmic reticulum] -> AMP [endoplasmic reticulum] + PPi [endoplasmic reticulum] + stearoyl-CoA [endoplasmic reticulum] | several | - | ACSL1 | -
r1253No6: Long-Chain-Fatty-Acid---Coa Ligase (No6) | 0.00957854 prot_Q9UKU0 [extracellular] + pmet_r1253 [endoplasmic reticulum] -> AMP [endoplasmic reticulum] + PPi [endoplasmic reticulum] + stearoyl-CoA [endoplasmic reticulum] | several | - | ACSL6 | -
r1253No7: Long-Chain-Fatty-Acid---Coa Ligase (No7) | 0.00957854 prot_Q9ULC5 [extracellular] + pmet_r1253 [endoplasmic reticulum] -> AMP [endoplasmic reticulum] + PPi [endoplasmic reticulum] + stearoyl-CoA [endoplasmic reticulum] | several | - | ACSL5 | -
r1254No1: Long-Chain-Fatty-Acid---Coa Ligase (No1) | 0.00957854 prot_O60488 [extracellular] + pmet_r1254 [cytosol] -> AMP [cytosol] + PPi [cytosol] + stearoyl-CoA [cytosol] | several | - | ACSL4 | -
r1254No2: Long-Chain-Fatty-Acid---Coa Ligase (No2) | 0.00957854 prot_O95573 [extracellular] + pmet_r1254 [cytosol] -> AMP [cytosol] + PPi [cytosol] + stearoyl-CoA [cytosol] | several | - | ACSL3 | -
r1254No3: Long-Chain-Fatty-Acid---Coa Ligase (No3) | 0.00957854 prot_Q5FVE4 [extracellular] + pmet_r1254 [cytosol] -> AMP [cytosol] + PPi [cytosol] + stearoyl-CoA [cytosol] | several | - | ACSBG2 | -
r1254No4: Long-Chain-Fatty-Acid---Coa Ligase (No4) | 0.00957854 prot_O14975 [extracellular] + pmet_r1254 [cytosol] -> AMP [cytosol] + PPi [cytosol] + stearoyl-CoA [cytosol] | several | - | SLC27A2 | -
r1254No5: Long-Chain-Fatty-Acid---Coa Ligase (No5) | 0.00957854 prot_P33121 [extracellular] + pmet_r1254 [cytosol] -> AMP [cytosol] + PPi [cytosol] + stearoyl-CoA [cytosol] | several | - | ACSL1 | -
r1254No6: Long-Chain-Fatty-Acid---Coa Ligase (No6) | 0.00957854 prot_Q9UKU0 [extracellular] + pmet_r1254 [cytosol] -> AMP [cytosol] + PPi [cytosol] + stearoyl-CoA [cytosol] | several | - | ACSL6 | -
r1254No7: Long-Chain-Fatty-Acid---Coa Ligase (No7) | 0.00957854 prot_Q9ULC5 [extracellular] + pmet_r1254 [cytosol] -> AMP [cytosol] + PPi [cytosol] + stearoyl-CoA [cytosol] | several | - | ACSL5 | -
r1259No1: Long-Chain-Fatty-Acid---Coa Ligase (No1) | 0.00957854 prot_O60488 [extracellular] + pmet_r1259 [endoplasmic reticulum] -> AMP [endoplasmic reticulum] + gamma-linolenoyl-CoA [endoplasmic reticulum] + PPi [endoplasmic reticulum] | several | - | ACSL4 | -
r1259No2: Long-Chain-Fatty-Acid---Coa Ligase (No2) | 0.00957854 prot_O95573 [extracellular] + pmet_r1259 [endoplasmic reticulum] -> AMP [endoplasmic reticulum] + gamma-linolenoyl-CoA [endoplasmic reticulum] + PPi [endoplasmic reticulum] | several | - | ACSL3 | -
r1259No3: Long-Chain-Fatty-Acid---Coa Ligase (No3) | 0.00957854 prot_Q5FVE4 [extracellular] + pmet_r1259 [endoplasmic reticulum] -> AMP [endoplasmic reticulum] + gamma-linolenoyl-CoA [endoplasmic reticulum] + PPi [endoplasmic reticulum] | several | - | ACSBG2 | -
r1259No4: Long-Chain-Fatty-Acid---Coa Ligase (No4) | 0.00957854 prot_O14975 [extracellular] + pmet_r1259 [endoplasmic reticulum] -> AMP [endoplasmic reticulum] + gamma-linolenoyl-CoA [endoplasmic reticulum] + PPi [endoplasmic reticulum] | several | - | SLC27A2 | -
r1259No5: Long-Chain-Fatty-Acid---Coa Ligase (No5) | 0.00957854 prot_P33121 [extracellular] + pmet_r1259 [endoplasmic reticulum] -> AMP [endoplasmic reticulum] + gamma-linolenoyl-CoA [endoplasmic reticulum] + PPi [endoplasmic reticulum] | several | - | ACSL1 | -
r1259No6: Long-Chain-Fatty-Acid---Coa Ligase (No6) | 0.00957854 prot_Q9UKU0 [extracellular] + pmet_r1259 [endoplasmic reticulum] -> AMP [endoplasmic reticulum] + gamma-linolenoyl-CoA [endoplasmic reticulum] + PPi [endoplasmic reticulum] | several | - | ACSL6 | -
r1259No7: Long-Chain-Fatty-Acid---Coa Ligase (No7) | 0.00957854 prot_Q9ULC5 [extracellular] + pmet_r1259 [endoplasmic reticulum] -> AMP [endoplasmic reticulum] + gamma-linolenoyl-CoA [endoplasmic reticulum] + PPi [endoplasmic reticulum] | several | - | ACSL5 | -
r1402No1: Glycogenin Protein Assembly (No1) | 0.0151791 prot_O15488 [extracellular] + pmet_r1402 [cytosol] -> 1050 ADP [cytosol] + 350 AMP [cytosol] + glycogenin [cytosol] + 1050 Pi [cytosol] + 350 PPi [cytosol] | several | - | GYG2 | -
r1402No2: Glycogenin Protein Assembly (No2) | 0.0151791 prot_P46976 [extracellular] + pmet_r1402 [cytosol] -> 1050 ADP [cytosol] + 350 AMP [cytosol] + glycogenin [cytosol] + 1050 Pi [cytosol] + 350 PPi [cytosol] | several | - | GYG1 | -
r1431No1: 2-Deoxyuridine 5-Diphosphate:Oxidized-Thioredoxin 2-Oxidoreductase (No1) | 0.000957854 prot_Q7LG56 [extracellular] + pmet_r1431 [mitochondria] -> ADP [mitochondria] + thioredoxin [mitochondria] | several | - | RRM2B | -
r1431No2: 2-Deoxyuridine 5-Diphosphate:Oxidized-Thioredoxin 2-Oxidoreductase (No2) | 0.000957854 prot_P23921 [extracellular] + pmet_r1431 [mitochondria] -> ADP [mitochondria] + thioredoxin [mitochondria] | several | - | RRM1 | -
r1431No3: 2-Deoxyuridine 5-Diphosphate:Oxidized-Thioredoxin 2-Oxidoreductase (No3) | 0.000957854 prot_P31350 [extracellular] + pmet_r1431 [mitochondria] -> ADP [mitochondria] + thioredoxin [mitochondria] | several | - | RRM2 | -
r1432No1: 2-Deoxyuridine 5-Diphosphate:Oxidized-Thioredoxin 2-Oxidoreductase (No1) | 0.000957854 prot_Q7LG56 [extracellular] + pmet_r1432 [mitochondria] -> GDP [mitochondria] + thioredoxin [mitochondria] | several | - | RRM2B | -
r1432No2: 2-Deoxyuridine 5-Diphosphate:Oxidized-Thioredoxin 2-Oxidoreductase (No2) | 0.000957854 prot_P23921 [extracellular] + pmet_r1432 [mitochondria] -> GDP [mitochondria] + thioredoxin [mitochondria] | several | - | RRM1 | -
r1432No3: 2-Deoxyuridine 5-Diphosphate:Oxidized-Thioredoxin 2-Oxidoreductase (No3) | 0.000957854 prot_P31350 [extracellular] + pmet_r1432 [mitochondria] -> GDP [mitochondria] + thioredoxin [mitochondria] | several | - | RRM2 | -
r1433No1: NADPH:Oxidized-Thioredoxin Oxidoreductase (No1) | 5.96474e-06 prot_Q9NNW7 [extracellular] + pmet_r1433 [mitochondria] -> H+ [mitochondria] + mitooxidized thioredoxin [mitochondria] + NADPH [mitochondria] | several | - | TXNRD2 | -
r1433No2: NADPH:Oxidized-Thioredoxin Oxidoreductase (No2) | 5.96474e-06 prot_Q16881 [extracellular] + pmet_r1433 [mitochondria] -> H+ [mitochondria] + mitooxidized thioredoxin [mitochondria] + NADPH [mitochondria] | several | - | TXNRD1 | -
r1446No1: Acyl-CoA Oxidase (No1) | 0.00123457 prot_O15254 [extracellular] + pmet_r1446 [mitochondria] -> crotonyl-CoA [mitochondria] + ubiquinol [mitochondria] | several | - | ACOX3 | -
r1446No2: Acyl-CoA Oxidase (No2) | 0.00123457 prot_Q15067 [extracellular] + pmet_r1446 [mitochondria] -> crotonyl-CoA [mitochondria] + ubiquinol [mitochondria] | several | - | ACOX1 | -
r1447No1: Acyl-CoA Oxidase (No1) | 12.8601 prot_O15254 [extracellular] + pmet_r1447 [mitochondria] -> (2E)-dodecenoyl-CoA [mitochondria] + ubiquinol [mitochondria] | several | - | ACOX3 | -
r1447No2: Acyl-CoA Oxidase (No2) | 12.8601 prot_Q15067 [extracellular] + pmet_r1447 [mitochondria] -> (2E)-dodecenoyl-CoA [mitochondria] + ubiquinol [mitochondria] | several | - | ACOX1 | -
r1448No1: Acyl-CoA Oxidase (No1) | 8.00512e-05 prot_O15254 [extracellular] + pmet_r1448 [mitochondria] -> (2E)-octenoyl-CoA [mitochondria] + ubiquinol [mitochondria] | several | - | ACOX3 | -
r1448No2: Acyl-CoA Oxidase (No2) | 8.00512e-05 prot_Q15067 [extracellular] + pmet_r1448 [mitochondria] -> (2E)-octenoyl-CoA [mitochondria] + ubiquinol [mitochondria] | several | - | ACOX1 | -
r1449No1: Acyl-CoA Oxidase (No1) | 12.8601 prot_O15254 [extracellular] + pmet_r1449 [mitochondria] -> (2E)-tetradecenoyl-CoA [mitochondria] + ubiquinol [mitochondria] | several | - | ACOX3 | -
r1449No2: Acyl-CoA Oxidase (No2) | 12.8601 prot_Q15067 [extracellular] + pmet_r1449 [mitochondria] -> (2E)-tetradecenoyl-CoA [mitochondria] + ubiquinol [mitochondria] | several | - | ACOX1 | -
r1450No1: Acyl-CoA Oxidase (No1) | 0.0031211 prot_O15254 [extracellular] + pmet_r1450 [mitochondria] -> (2E)-hexenoyl-CoA [mitochondria] + ubiquinol [mitochondria] | several | - | ACOX3 | -
r1450No2: Acyl-CoA Oxidase (No2) | 0.0031211 prot_Q15067 [extracellular] + pmet_r1450 [mitochondria] -> (2E)-hexenoyl-CoA [mitochondria] + ubiquinol [mitochondria] | several | - | ACOX1 | -
r1451No1: Acyl-CoA Oxidase (No1) | 0.000181554 prot_O15254 [extracellular] + pmet_r1451 [mitochondria] -> (2E)-decenoyl-CoA [mitochondria] + ubiquinol [mitochondria] | several | - | ACOX3 | -
r1451No2: Acyl-CoA Oxidase (No2) | 0.000181554 prot_Q15067 [extracellular] + pmet_r1451 [mitochondria] -> (2E)-decenoyl-CoA [mitochondria] + ubiquinol [mitochondria] | several | - | ACOX1 | -
r1479No1: Long-Chain-Acyl Coenzyme A Dehydrogenase (No1) | 1.87688e-05 prot_P09110 [extracellular] + pmet_r1479 [mitochondria] -> (3Z)-dodecenoyl-CoA [mitochondria] + acetyl-CoA [mitochondria] | several | - | ACAA1 | -
r1479No2: Long-Chain-Acyl Coenzyme A Dehydrogenase (No2) | 1.87688e-05 prot_P55084 [extracellular] + pmet_r1479 [mitochondria] -> (3Z)-dodecenoyl-CoA [mitochondria] + acetyl-CoA [mitochondria] | several | - | HADHB | -
r1479No3: Long-Chain-Acyl Coenzyme A Dehydrogenase (No3) | 1.87688e-05 prot_P42765 [extracellular] + pmet_r1479 [mitochondria] -> (3Z)-dodecenoyl-CoA [mitochondria] + acetyl-CoA [mitochondria] | several | - | ACAA2 | -
r1481No1: Long-Chain-Acyl Coenzyme A Dehydrogenase (No1) | 1.87688e-05 prot_P09110 [extracellular] + pmet_r1481 [mitochondria] -> acetyl-CoA [mitochondria] + palmitoleoyl-CoA [mitochondria] | several | - | ACAA1 | -
r1481No2: Long-Chain-Acyl Coenzyme A Dehydrogenase (No2) | 1.87688e-05 prot_P55084 [extracellular] + pmet_r1481 [mitochondria] -> acetyl-CoA [mitochondria] + palmitoleoyl-CoA [mitochondria] | several | - | HADHB | -
r1481No3: Long-Chain-Acyl Coenzyme A Dehydrogenase (No3) | 1.87688e-05 prot_P42765 [extracellular] + pmet_r1481 [mitochondria] -> acetyl-CoA [mitochondria] + palmitoleoyl-CoA [mitochondria] | several | - | ACAA2 | -
RE1516XNo1: RE1516X (No1) | 12.8601 prot_O15254 [extracellular] + pmet_RE1516X [peroxisome] -> FADH2 [peroxisome] + trans,cis,cis-2,9,12-octadecatrienoyl-CoA [peroxisome] | several | - | ACOX3 | -
RE1516XNo2: RE1516X (No2) | 12.8601 prot_Q15067 [extracellular] + pmet_RE1516X [peroxisome] -> FADH2 [peroxisome] + trans,cis,cis-2,9,12-octadecatrienoyl-CoA [peroxisome] | several | - | ACOX1 | -
RE1517XNo1: RE1517X (No1) | 12.8601 prot_O15254 [extracellular] + pmet_RE1517X [peroxisome] -> FADH2 [peroxisome] + trans,cis,cis-2,7,10-hexadecatrienoyl-CoA [peroxisome] | several | - | ACOX3 | -
RE1517XNo2: RE1517X (No2) | 12.8601 prot_Q15067 [extracellular] + pmet_RE1517X [peroxisome] -> FADH2 [peroxisome] + trans,cis,cis-2,7,10-hexadecatrienoyl-CoA [peroxisome] | several | - | ACOX1 | -
RE1518XNo1: RE1518X (No1) | 12.8601 prot_O15254 [extracellular] + pmet_RE1518X [peroxisome] -> FADH2 [peroxisome] + trans-2-cis,cis-5,8-tetradecatrienoyl-CoA [peroxisome] | several | - | ACOX3 | -
RE1518XNo2: RE1518X (No2) | 12.8601 prot_Q15067 [extracellular] + pmet_RE1518X [peroxisome] -> FADH2 [peroxisome] + trans-2-cis,cis-5,8-tetradecatrienoyl-CoA [peroxisome] | several | - | ACOX1 | -